modelSCE_Hemoglobin (edkerk/pcSecYeastSpecies): Transport (part 11 of 43)
Organism: Saccharomyces cerevisiae S288C
9744 reactions and 290 genes.
The model file names no subsystems; reactions are grouped by the subsystem or pathway that their identifiers have in BiGG, VMH, KEGG or MetaCyc, so a group may be only a fragment of its pathway.

- YPR140W_folding [mitochondrion] → r_2660_fwd_complex [cytoplasm]. r_2660_fwd_complex_formation, no gene assigned.
- YPR140W_folding [mitochondrion] → r_2660_rvs_complex [cytoplasm]. r_2660_rvs_complex_formation, no gene assigned.
- YPR140W_folding [mitochondrion] → r_2661_fwd_complex [cytoplasm]. r_2661_fwd_complex_formation, no gene assigned.
- YPR140W_folding [mitochondrion] → r_2661_rvs_complex [cytoplasm]. r_2661_rvs_complex_formation, no gene assigned.
- YPR140W_folding [mitochondrion] → r_2662_fwd_complex [cytoplasm]. r_2662_fwd_complex_formation, no gene assigned.
- YPR140W_folding [mitochondrion] → r_2662_rvs_complex [cytoplasm]. r_2662_rvs_complex_formation, no gene assigned.
- YPR140W_folding [mitochondrion] → r_2663_fwd_complex [cytoplasm]. r_2663_fwd_complex_formation, no gene assigned.
- YPR140W_folding [mitochondrion] → r_2663_rvs_complex [cytoplasm]. r_2663_rvs_complex_formation, no gene assigned.
- YPR140W_folding [mitochondrion] → r_2664_fwd_complex [cytoplasm]. r_2664_fwd_complex_formation, no gene assigned.
- YPR140W_folding [mitochondrion] → r_2664_rvs_complex [cytoplasm]. r_2664_rvs_complex_formation, no gene assigned.
- YPR140W_folding [mitochondrion] → r_2665_fwd_complex [cytoplasm]. r_2665_fwd_complex_formation, no gene assigned.
- YPR140W_folding [mitochondrion] → r_2665_rvs_complex [cytoplasm]. r_2665_rvs_complex_formation, no gene assigned.
- YPR140W_folding [mitochondrion] → r_2666_fwd_complex [cytoplasm]. r_2666_fwd_complex_formation, no gene assigned.
- YPR140W_folding [mitochondrion] → r_2666_rvs_complex [cytoplasm]. r_2666_rvs_complex_formation, no gene assigned.
- YPR140W_folding [mitochondrion] → r_2667_fwd_complex [cytoplasm]. r_2667_fwd_complex_formation, no gene assigned.
- YPR140W_folding [mitochondrion] → r_2667_rvs_complex [cytoplasm]. r_2667_rvs_complex_formation, no gene assigned.
- YPR140W_folding [mitochondrion] → r_2668_fwd_complex [cytoplasm]. r_2668_fwd_complex_formation, no gene assigned.
- YPR140W_folding [mitochondrion] → r_2668_rvs_complex [cytoplasm]. r_2668_rvs_complex_formation, no gene assigned.
- YPR140W_folding [mitochondrion] → r_2669_fwd_complex [cytoplasm]. r_2669_fwd_complex_formation, no gene assigned.
- YPR140W_folding [mitochondrion] → r_2669_rvs_complex [cytoplasm]. r_2669_rvs_complex_formation, no gene assigned.
- YPR140W_folding [mitochondrion] → r_2670_fwd_complex [cytoplasm]. r_2670_fwd_complex_formation, no gene assigned.
- YPR140W_folding [mitochondrion] → r_2670_rvs_complex [cytoplasm]. r_2670_rvs_complex_formation, no gene assigned.
- YPR140W_folding [mitochondrion] → r_2671_fwd_complex [cytoplasm]. r_2671_fwd_complex_formation, no gene assigned.
- YPR140W_folding [mitochondrion] → r_2671_rvs_complex [cytoplasm]. r_2671_rvs_complex_formation, no gene assigned.
- YPR140W_folding [mitochondrion] → r_2672_fwd_complex [cytoplasm]. r_2672_fwd_complex_formation, no gene assigned.
- YPR140W_folding [mitochondrion] → r_2672_rvs_complex [cytoplasm]. r_2672_rvs_complex_formation, no gene assigned.
- YPR140W_folding [mitochondrion] → r_2673_fwd_complex [cytoplasm]. r_2673_fwd_complex_formation, no gene assigned.
- YPR140W_folding [mitochondrion] → r_2673_rvs_complex [cytoplasm]. r_2673_rvs_complex_formation, no gene assigned.
- YPR140W_folding [mitochondrion] → r_2674_fwd_complex [cytoplasm]. r_2674_fwd_complex_formation, no gene assigned.
- YPR140W_folding [mitochondrion] → r_2674_rvs_complex [cytoplasm]. r_2674_rvs_complex_formation, no gene assigned.
- YPR140W_folding [mitochondrion] → r_2675_fwd_complex [cytoplasm]. r_2675_fwd_complex_formation, no gene assigned.
- YPR140W_folding [mitochondrion] → r_2675_rvs_complex [cytoplasm]. r_2675_rvs_complex_formation, no gene assigned.
- YPR140W_folding [mitochondrion] → r_2676_fwd_complex [cytoplasm]. r_2676_fwd_complex_formation, no gene assigned.
- YPR140W_folding [mitochondrion] → r_2676_rvs_complex [cytoplasm]. r_2676_rvs_complex_formation, no gene assigned.
- YPR140W_folding [mitochondrion] → r_2677_fwd_complex [cytoplasm]. r_2677_fwd_complex_formation, no gene assigned.
- YPR140W_folding [mitochondrion] → r_2677_rvs_complex [cytoplasm]. r_2677_rvs_complex_formation, no gene assigned.
- YPR140W_folding [mitochondrion] → r_2678_fwd_complex [cytoplasm]. r_2678_fwd_complex_formation, no gene assigned.
- YPR140W_folding [mitochondrion] → r_2678_rvs_complex [cytoplasm]. r_2678_rvs_complex_formation, no gene assigned.
- YPR140W_folding [mitochondrion] → r_2679_fwd_complex [cytoplasm]. r_2679_fwd_complex_formation, no gene assigned.
- YPR140W_folding [mitochondrion] → r_2679_rvs_complex [cytoplasm]. r_2679_rvs_complex_formation, no gene assigned.
- YPR140W_folding [mitochondrion] → r_2680_fwd_complex [cytoplasm]. r_2680_fwd_complex_formation, no gene assigned.
- YPR140W_folding [mitochondrion] → r_2680_rvs_complex [cytoplasm]. r_2680_rvs_complex_formation, no gene assigned.
- YPR140W_folding [mitochondrion] → r_2681_fwd_complex [cytoplasm]. r_2681_fwd_complex_formation, no gene assigned.
- YPR140W_folding [mitochondrion] → r_2681_rvs_complex [cytoplasm]. r_2681_rvs_complex_formation, no gene assigned.
- YPR140W_folding [mitochondrion] → r_2682_fwd_complex [cytoplasm]. r_2682_fwd_complex_formation, no gene assigned.
- YPR140W_folding [mitochondrion] → r_2682_rvs_complex [cytoplasm]. r_2682_rvs_complex_formation, no gene assigned.
- YPR140W_folding [mitochondrion] → r_2683_fwd_complex [cytoplasm]. r_2683_fwd_complex_formation, no gene assigned.
- YPR140W_folding [mitochondrion] → r_2683_rvs_complex [cytoplasm]. r_2683_rvs_complex_formation, no gene assigned.
- YPR140W_folding [mitochondrion] → r_2684_fwd_complex [cytoplasm]. r_2684_fwd_complex_formation, no gene assigned.
- YPR140W_folding [mitochondrion] → r_2684_rvs_complex [cytoplasm]. r_2684_rvs_complex_formation, no gene assigned.
- YPR140W_folding [mitochondrion] → r_2685_fwd_complex [cytoplasm]. r_2685_fwd_complex_formation, no gene assigned.
- YPR140W_folding [mitochondrion] → r_2685_rvs_complex [cytoplasm]. r_2685_rvs_complex_formation, no gene assigned.
- YPR140W_folding [mitochondrion] → r_2686_fwd_complex [cytoplasm]. r_2686_fwd_complex_formation, no gene assigned.
- YPR140W_folding [mitochondrion] → r_2686_rvs_complex [cytoplasm]. r_2686_rvs_complex_formation, no gene assigned.
- YPR140W_folding [mitochondrion] → r_2687_fwd_complex [cytoplasm]. r_2687_fwd_complex_formation, no gene assigned.
- YPR140W_folding [mitochondrion] → r_2687_rvs_complex [cytoplasm]. r_2687_rvs_complex_formation, no gene assigned.
- YPR140W_folding [mitochondrion] → r_2688_fwd_complex [cytoplasm]. r_2688_fwd_complex_formation, no gene assigned.
- YPR140W_folding [mitochondrion] → r_2688_rvs_complex [cytoplasm]. r_2688_rvs_complex_formation, no gene assigned.
- YPR140W_folding [mitochondrion] → r_2689_fwd_complex [cytoplasm]. r_2689_fwd_complex_formation, no gene assigned.
- YPR140W_folding [mitochondrion] → r_2689_rvs_complex [cytoplasm]. r_2689_rvs_complex_formation, no gene assigned.
- YPR140W_folding [mitochondrion] → r_2690_fwd_complex [cytoplasm]. r_2690_fwd_complex_formation, no gene assigned.
- YPR140W_folding [mitochondrion] → r_2690_rvs_complex [cytoplasm]. r_2690_rvs_complex_formation, no gene assigned.
- YPR140W_folding [mitochondrion] → r_2691_fwd_complex [cytoplasm]. r_2691_fwd_complex_formation, no gene assigned.
- YPR140W_folding [mitochondrion] → r_2691_rvs_complex [cytoplasm]. r_2691_rvs_complex_formation, no gene assigned.
- YPR140W_folding [mitochondrion] → r_2692_fwd_complex [cytoplasm]. r_2692_fwd_complex_formation, no gene assigned.
- YPR140W_folding [mitochondrion] → r_2692_rvs_complex [cytoplasm]. r_2692_rvs_complex_formation, no gene assigned.
- YPR140W_folding [mitochondrion] → r_2693_fwd_complex [cytoplasm]. r_2693_fwd_complex_formation, no gene assigned.
- YPR140W_folding [mitochondrion] → r_2693_rvs_complex [cytoplasm]. r_2693_rvs_complex_formation, no gene assigned.
- YPR140W_folding [mitochondrion] → r_2694_fwd_complex [cytoplasm]. r_2694_fwd_complex_formation, no gene assigned.
- YPR140W_folding [mitochondrion] → r_2694_rvs_complex [cytoplasm]. r_2694_rvs_complex_formation, no gene assigned.
- YPR140W_folding [mitochondrion] → r_2695_fwd_complex [cytoplasm]. r_2695_fwd_complex_formation, no gene assigned.
- YPR140W_folding [mitochondrion] → r_2695_rvs_complex [cytoplasm]. r_2695_rvs_complex_formation, no gene assigned.
- YPR140W_folding [mitochondrion] → r_2696_fwd_complex [cytoplasm]. r_2696_fwd_complex_formation, no gene assigned.
- YPR140W_folding [mitochondrion] → r_2696_rvs_complex [cytoplasm]. r_2696_rvs_complex_formation, no gene assigned.
- YPR140W_folding [mitochondrion] → r_2697_fwd_complex [cytoplasm]. r_2697_fwd_complex_formation, no gene assigned.
- YPR140W_folding [mitochondrion] → r_2697_rvs_complex [cytoplasm]. r_2697_rvs_complex_formation, no gene assigned.
- YPR140W_folding [mitochondrion] → r_2698_fwd_complex [cytoplasm]. r_2698_fwd_complex_formation, no gene assigned.
- YPR140W_folding [mitochondrion] → r_2698_rvs_complex [cytoplasm]. r_2698_rvs_complex_formation, no gene assigned.
- YPR140W_folding [mitochondrion] → r_2699_fwd_complex [cytoplasm]. r_2699_fwd_complex_formation, no gene assigned.
- YPR140W_folding [mitochondrion] → r_2699_rvs_complex [cytoplasm]. r_2699_rvs_complex_formation, no gene assigned.
- YPR140W_folding [mitochondrion] → r_2700_fwd_complex [cytoplasm]. r_2700_fwd_complex_formation, no gene assigned.
- YPR140W_folding [mitochondrion] → r_2700_rvs_complex [cytoplasm]. r_2700_rvs_complex_formation, no gene assigned.
- YPR140W_folding [mitochondrion] → r_2701_fwd_complex [cytoplasm]. r_2701_fwd_complex_formation, no gene assigned.
- YPR140W_folding [mitochondrion] → r_2701_rvs_complex [cytoplasm]. r_2701_rvs_complex_formation, no gene assigned.
- YPR140W_folding [mitochondrion] → r_2702_fwd_complex [cytoplasm]. r_2702_fwd_complex_formation, no gene assigned.
- YPR140W_folding [mitochondrion] → r_2702_rvs_complex [cytoplasm]. r_2702_rvs_complex_formation, no gene assigned.
- YPR140W_folding [mitochondrion] → r_2703_fwd_complex [cytoplasm]. r_2703_fwd_complex_formation, no gene assigned.
- YPR140W_folding [mitochondrion] → r_2703_rvs_complex [cytoplasm]. r_2703_rvs_complex_formation, no gene assigned.
- YPR140W_folding [mitochondrion] → r_2704_fwd_complex [cytoplasm]. r_2704_fwd_complex_formation, no gene assigned.
- YPR140W_folding [mitochondrion] → r_2704_rvs_complex [cytoplasm]. r_2704_rvs_complex_formation, no gene assigned.
- YPR140W_folding [mitochondrion] → r_2705_fwd_complex [cytoplasm]. r_2705_fwd_complex_formation, no gene assigned.
- YPR140W_folding [mitochondrion] → r_2705_rvs_complex [cytoplasm]. r_2705_rvs_complex_formation, no gene assigned.
- YPR140W_folding [mitochondrion] → r_2706_fwd_complex [cytoplasm]. r_2706_fwd_complex_formation, no gene assigned.
- YPR140W_folding [mitochondrion] → r_2706_rvs_complex [cytoplasm]. r_2706_rvs_complex_formation, no gene assigned.
- YPR140W_folding [mitochondrion] → r_2707_fwd_complex [cytoplasm]. r_2707_fwd_complex_formation, no gene assigned.
- YPR140W_folding [mitochondrion] → r_2707_rvs_complex [cytoplasm]. r_2707_rvs_complex_formation, no gene assigned.
- YPR140W_folding [mitochondrion] → r_2708_fwd_complex [cytoplasm]. r_2708_fwd_complex_formation, no gene assigned.
- YPR140W_folding [mitochondrion] → r_2708_rvs_complex [cytoplasm]. r_2708_rvs_complex_formation, no gene assigned.
- YPR140W_folding [mitochondrion] → r_2709_fwd_complex [cytoplasm]. r_2709_fwd_complex_formation, no gene assigned.
- YPR140W_folding [mitochondrion] → r_2709_rvs_complex [cytoplasm]. r_2709_rvs_complex_formation, no gene assigned.
- YPR140W_folding [mitochondrion] → r_2710_fwd_complex [cytoplasm]. r_2710_fwd_complex_formation, no gene assigned.
- YPR140W_folding [mitochondrion] → r_2710_rvs_complex [cytoplasm]. r_2710_rvs_complex_formation, no gene assigned.
- YPR140W_folding [mitochondrion] → r_2711_fwd_complex [cytoplasm]. r_2711_fwd_complex_formation, no gene assigned.
- YPR140W_folding [mitochondrion] → r_2711_rvs_complex [cytoplasm]. r_2711_rvs_complex_formation, no gene assigned.
- YPR140W_folding [mitochondrion] → r_2712_fwd_complex [cytoplasm]. r_2712_fwd_complex_formation, no gene assigned.
- YPR140W_folding [mitochondrion] → r_2712_rvs_complex [cytoplasm]. r_2712_rvs_complex_formation, no gene assigned.
- YPR140W_folding [mitochondrion] → r_2713_fwd_complex [cytoplasm]. r_2713_fwd_complex_formation, no gene assigned.
- YPR140W_folding [mitochondrion] → r_2713_rvs_complex [cytoplasm]. r_2713_rvs_complex_formation, no gene assigned.
- YPR140W_folding [mitochondrion] → r_2714_fwd_complex [cytoplasm]. r_2714_fwd_complex_formation, no gene assigned.
- YPR140W_folding [mitochondrion] → r_2714_rvs_complex [cytoplasm]. r_2714_rvs_complex_formation, no gene assigned.
- YPR140W_folding [mitochondrion] → r_2715_fwd_complex [cytoplasm]. r_2715_fwd_complex_formation, no gene assigned.
- YPR140W_folding [mitochondrion] → r_2715_rvs_complex [cytoplasm]. r_2715_rvs_complex_formation, no gene assigned.
- YPR140W_folding [mitochondrion] → r_2716_fwd_complex [cytoplasm]. r_2716_fwd_complex_formation, no gene assigned.
- YPR140W_folding [mitochondrion] → r_2716_rvs_complex [cytoplasm]. r_2716_rvs_complex_formation, no gene assigned.
- YPR140W_folding [mitochondrion] → r_2717_fwd_complex [cytoplasm]. r_2717_fwd_complex_formation, no gene assigned.
- YPR140W_folding [mitochondrion] → r_2717_rvs_complex [cytoplasm]. r_2717_rvs_complex_formation, no gene assigned.
- YPR140W_folding [mitochondrion] → r_2718_fwd_complex [cytoplasm]. r_2718_fwd_complex_formation, no gene assigned.
- YPR140W_folding [mitochondrion] → r_2718_rvs_complex [cytoplasm]. r_2718_rvs_complex_formation, no gene assigned.
- YPR140W_folding [mitochondrion] → r_2719_fwd_complex [cytoplasm]. r_2719_fwd_complex_formation, no gene assigned.
- YPR140W_folding [mitochondrion] → r_2719_rvs_complex [cytoplasm]. r_2719_rvs_complex_formation, no gene assigned.
- YPR140W_folding [mitochondrion] → r_2720_fwd_complex [cytoplasm]. r_2720_fwd_complex_formation, no gene assigned.
- YPR140W_folding [mitochondrion] → r_2720_rvs_complex [cytoplasm]. r_2720_rvs_complex_formation, no gene assigned.
- YPR140W_folding [mitochondrion] → r_2721_fwd_complex [cytoplasm]. r_2721_fwd_complex_formation, no gene assigned.
- YPR140W_folding [mitochondrion] → r_2721_rvs_complex [cytoplasm]. r_2721_rvs_complex_formation, no gene assigned.
- YPR140W_folding [mitochondrion] → r_2722_fwd_complex [cytoplasm]. r_2722_fwd_complex_formation, no gene assigned.
- YPR140W_folding [mitochondrion] → r_2722_rvs_complex [cytoplasm]. r_2722_rvs_complex_formation, no gene assigned.
- YPR140W_folding [mitochondrion] → r_2723_fwd_complex [cytoplasm]. r_2723_fwd_complex_formation, no gene assigned.
- YPR140W_folding [mitochondrion] → r_2723_rvs_complex [cytoplasm]. r_2723_rvs_complex_formation, no gene assigned.
- YPR140W_folding [mitochondrion] → r_2724_fwd_complex [cytoplasm]. r_2724_fwd_complex_formation, no gene assigned.
- YPR140W_folding [mitochondrion] → r_2724_rvs_complex [cytoplasm]. r_2724_rvs_complex_formation, no gene assigned.
- YPR140W_folding [mitochondrion] → r_2725_fwd_complex [cytoplasm]. r_2725_fwd_complex_formation, no gene assigned.
- YPR140W_folding [mitochondrion] → r_2725_rvs_complex [cytoplasm]. r_2725_rvs_complex_formation, no gene assigned.
- YPR140W_folding [mitochondrion] → r_2726_fwd_complex [cytoplasm]. r_2726_fwd_complex_formation, no gene assigned.
- YPR140W_folding [mitochondrion] → r_2726_rvs_complex [cytoplasm]. r_2726_rvs_complex_formation, no gene assigned.
- YPR140W_folding [mitochondrion] → r_2727_fwd_complex [cytoplasm]. r_2727_fwd_complex_formation, no gene assigned.
- YPR140W_folding [mitochondrion] → r_2727_rvs_complex [cytoplasm]. r_2727_rvs_complex_formation, no gene assigned.
- YPR140W_folding [mitochondrion] → r_2728_fwd_complex [cytoplasm]. r_2728_fwd_complex_formation, no gene assigned.
- YPR140W_folding [mitochondrion] → r_2728_rvs_complex [cytoplasm]. r_2728_rvs_complex_formation, no gene assigned.
- YPR140W_folding [mitochondrion] → r_2729_fwd_complex [cytoplasm]. r_2729_fwd_complex_formation, no gene assigned.
- YPR140W_folding [mitochondrion] → r_2729_rvs_complex [cytoplasm]. r_2729_rvs_complex_formation, no gene assigned.
- YPR140W_folding [mitochondrion] → r_2730_fwd_complex [cytoplasm]. r_2730_fwd_complex_formation, no gene assigned.
- YPR140W_folding [mitochondrion] → r_2730_rvs_complex [cytoplasm]. r_2730_rvs_complex_formation, no gene assigned.
- YPR140W_folding [mitochondrion] → r_2731_fwd_complex [cytoplasm]. r_2731_fwd_complex_formation, no gene assigned.
- YPR140W_folding [mitochondrion] → r_2731_rvs_complex [cytoplasm]. r_2731_rvs_complex_formation, no gene assigned.
- YPR140W_folding [mitochondrion] → r_2732_fwd_complex [cytoplasm]. r_2732_fwd_complex_formation, no gene assigned.
- YPR140W_folding [mitochondrion] → r_2732_rvs_complex [cytoplasm]. r_2732_rvs_complex_formation, no gene assigned.
- YPR140W_folding [mitochondrion] → r_2733_fwd_complex [cytoplasm]. r_2733_fwd_complex_formation, no gene assigned.
- YPR140W_folding [mitochondrion] → r_2733_rvs_complex [cytoplasm]. r_2733_rvs_complex_formation, no gene assigned.
- YPR140W_folding [mitochondrion] → r_2734_fwd_complex [cytoplasm]. r_2734_fwd_complex_formation, no gene assigned.
- YPR140W_folding [mitochondrion] → r_2734_rvs_complex [cytoplasm]. r_2734_rvs_complex_formation, no gene assigned.
- YPR140W_folding [mitochondrion] → r_2735_fwd_complex [cytoplasm]. r_2735_fwd_complex_formation, no gene assigned.
- YPR140W_folding [mitochondrion] → r_2735_rvs_complex [cytoplasm]. r_2735_rvs_complex_formation, no gene assigned.
- YPR140W_folding [mitochondrion] → r_2736_fwd_complex [cytoplasm]. r_2736_fwd_complex_formation, no gene assigned.
- YPR140W_folding [mitochondrion] → r_2736_rvs_complex [cytoplasm]. r_2736_rvs_complex_formation, no gene assigned.
- YPR140W_folding [mitochondrion] → r_2737_fwd_complex [cytoplasm]. r_2737_fwd_complex_formation, no gene assigned.
- YPR140W_folding [mitochondrion] → r_2737_rvs_complex [cytoplasm]. r_2737_rvs_complex_formation, no gene assigned.
- YPR140W_folding [mitochondrion] → r_2738_fwd_complex [cytoplasm]. r_2738_fwd_complex_formation, no gene assigned.
- YPR140W_folding [mitochondrion] → r_2738_rvs_complex [cytoplasm]. r_2738_rvs_complex_formation, no gene assigned.
- YPR140W_folding [mitochondrion] → r_2739_fwd_complex [cytoplasm]. r_2739_fwd_complex_formation, no gene assigned.
- YPR140W_folding [mitochondrion] → r_2739_rvs_complex [cytoplasm]. r_2739_rvs_complex_formation, no gene assigned.
- YPR140W_folding [mitochondrion] → r_2740_fwd_complex [cytoplasm]. r_2740_fwd_complex_formation, no gene assigned.
- YPR140W_folding [mitochondrion] → r_2740_rvs_complex [cytoplasm]. r_2740_rvs_complex_formation, no gene assigned.
- YPR140W_folding [mitochondrion] → r_2741_fwd_complex [cytoplasm]. r_2741_fwd_complex_formation, no gene assigned.
- YPR140W_folding [mitochondrion] → r_2741_rvs_complex [cytoplasm]. r_2741_rvs_complex_formation, no gene assigned.
- YPR140W_folding [mitochondrion] → r_2742_fwd_complex [cytoplasm]. r_2742_fwd_complex_formation, no gene assigned.
- YPR140W_folding [mitochondrion] → r_2742_rvs_complex [cytoplasm]. r_2742_rvs_complex_formation, no gene assigned.
- YPR140W_folding [mitochondrion] → r_2743_fwd_complex [cytoplasm]. r_2743_fwd_complex_formation, no gene assigned.
- YPR140W_folding [mitochondrion] → r_2743_rvs_complex [cytoplasm]. r_2743_rvs_complex_formation, no gene assigned.
- YPR140W_folding [mitochondrion] → r_2744_fwd_complex [cytoplasm]. r_2744_fwd_complex_formation, no gene assigned.
- YPR140W_folding [mitochondrion] → r_2744_rvs_complex [cytoplasm]. r_2744_rvs_complex_formation, no gene assigned.
- YPR140W_folding [mitochondrion] → r_2745_fwd_complex [cytoplasm]. r_2745_fwd_complex_formation, no gene assigned.
- YPR140W_folding [mitochondrion] → r_2745_rvs_complex [cytoplasm]. r_2745_rvs_complex_formation, no gene assigned.
- YPR140W_folding [mitochondrion] → r_2746_fwd_complex [cytoplasm]. r_2746_fwd_complex_formation, no gene assigned.
- YPR140W_folding [mitochondrion] → r_2746_rvs_complex [cytoplasm]. r_2746_rvs_complex_formation, no gene assigned.
- YPR140W_folding [mitochondrion] → r_2747_fwd_complex [cytoplasm]. r_2747_fwd_complex_formation, no gene assigned.
- YPR140W_folding [mitochondrion] → r_2747_rvs_complex [cytoplasm]. r_2747_rvs_complex_formation, no gene assigned.
- YPR140W_folding [mitochondrion] → r_2748_fwd_complex [cytoplasm]. r_2748_fwd_complex_formation, no gene assigned.
- YPR140W_folding [mitochondrion] → r_2748_rvs_complex [cytoplasm]. r_2748_rvs_complex_formation, no gene assigned.
- YPR140W_folding [mitochondrion] → r_2749_fwd_complex [cytoplasm]. r_2749_fwd_complex_formation, no gene assigned.
- YPR140W_folding [mitochondrion] → r_2749_rvs_complex [cytoplasm]. r_2749_rvs_complex_formation, no gene assigned.
- YPR140W_folding [mitochondrion] → r_2750_fwd_complex [cytoplasm]. r_2750_fwd_complex_formation, no gene assigned.
- YPR140W_folding [mitochondrion] → r_2750_rvs_complex [cytoplasm]. r_2750_rvs_complex_formation, no gene assigned.
- YPR140W_folding [mitochondrion] → r_2751_fwd_complex [cytoplasm]. r_2751_fwd_complex_formation, no gene assigned.
- YPR140W_folding [mitochondrion] → r_2751_rvs_complex [cytoplasm]. r_2751_rvs_complex_formation, no gene assigned.
- YPR140W_folding [mitochondrion] → r_2752_fwd_complex [cytoplasm]. r_2752_fwd_complex_formation, no gene assigned.
- YPR140W_folding [mitochondrion] → r_2752_rvs_complex [cytoplasm]. r_2752_rvs_complex_formation, no gene assigned.
- YPR140W_folding [mitochondrion] → r_2753_fwd_complex [cytoplasm]. r_2753_fwd_complex_formation, no gene assigned.
- YPR140W_folding [mitochondrion] → r_2753_rvs_complex [cytoplasm]. r_2753_rvs_complex_formation, no gene assigned.
- YPR140W_folding [mitochondrion] → r_2754_fwd_complex [cytoplasm]. r_2754_fwd_complex_formation, no gene assigned.
- YPR140W_folding [mitochondrion] → r_2754_rvs_complex [cytoplasm]. r_2754_rvs_complex_formation, no gene assigned.
- YPR140W_folding [mitochondrion] → r_2755_fwd_complex [cytoplasm]. r_2755_fwd_complex_formation, no gene assigned.
- YPR140W_folding [mitochondrion] → r_2755_rvs_complex [cytoplasm]. r_2755_rvs_complex_formation, no gene assigned.
- YPR140W_folding [mitochondrion] → r_2756_fwd_complex [cytoplasm]. r_2756_fwd_complex_formation, no gene assigned.
- YPR140W_folding [mitochondrion] → r_2756_rvs_complex [cytoplasm]. r_2756_rvs_complex_formation, no gene assigned.
- YPR140W_folding [mitochondrion] → r_2757_fwd_complex [cytoplasm]. r_2757_fwd_complex_formation, no gene assigned.
- YPR140W_folding [mitochondrion] → r_2757_rvs_complex [cytoplasm]. r_2757_rvs_complex_formation, no gene assigned.
- YPR140W_folding [mitochondrion] → r_2758_fwd_complex [cytoplasm]. r_2758_fwd_complex_formation, no gene assigned.
- YPR140W_folding [mitochondrion] → r_2758_rvs_complex [cytoplasm]. r_2758_rvs_complex_formation, no gene assigned.
- YPR140W_folding [mitochondrion] → r_2759_fwd_complex [cytoplasm]. r_2759_fwd_complex_formation, no gene assigned.
- YPR140W_folding [mitochondrion] → r_2759_rvs_complex [cytoplasm]. r_2759_rvs_complex_formation, no gene assigned.
- YPR140W_folding [mitochondrion] → r_2760_fwd_complex [cytoplasm]. r_2760_fwd_complex_formation, no gene assigned.
- YPR140W_folding [mitochondrion] → r_2760_rvs_complex [cytoplasm]. r_2760_rvs_complex_formation, no gene assigned.
- YPR140W_folding [mitochondrion] → r_2761_fwd_complex [cytoplasm]. r_2761_fwd_complex_formation, no gene assigned.
- YPR140W_folding [mitochondrion] → r_2761_rvs_complex [cytoplasm]. r_2761_rvs_complex_formation, no gene assigned.
- YPR140W_folding [mitochondrion] → r_2762_fwd_complex [cytoplasm]. r_2762_fwd_complex_formation, no gene assigned.
- YPR140W_folding [mitochondrion] → r_2762_rvs_complex [cytoplasm]. r_2762_rvs_complex_formation, no gene assigned.
- YPR140W_folding [mitochondrion] → r_2763_fwd_complex [cytoplasm]. r_2763_fwd_complex_formation, no gene assigned.
- YPR140W_folding [mitochondrion] → r_2763_rvs_complex [cytoplasm]. r_2763_rvs_complex_formation, no gene assigned.
- YPR140W_folding [mitochondrion] → r_2764_fwd_complex [cytoplasm]. r_2764_fwd_complex_formation, no gene assigned.
- YPR140W_folding [mitochondrion] → r_2764_rvs_complex [cytoplasm]. r_2764_rvs_complex_formation, no gene assigned.
- YPR140W_folding [mitochondrion] → r_2765_fwd_complex [cytoplasm]. r_2765_fwd_complex_formation, no gene assigned.
- YPR140W_folding [mitochondrion] → r_2765_rvs_complex [cytoplasm]. r_2765_rvs_complex_formation, no gene assigned.
- YPR140W_folding [mitochondrion] → r_2766_fwd_complex [cytoplasm]. r_2766_fwd_complex_formation, no gene assigned.
- YPR140W_folding [mitochondrion] → r_2766_rvs_complex [cytoplasm]. r_2766_rvs_complex_formation, no gene assigned.
- YPR140W_folding [mitochondrion] → r_2767_fwd_complex [cytoplasm]. r_2767_fwd_complex_formation, no gene assigned.
- YPR140W_folding [mitochondrion] → r_2767_rvs_complex [cytoplasm]. r_2767_rvs_complex_formation, no gene assigned.
- YPR140W_folding [mitochondrion] → r_2768_fwd_complex [cytoplasm]. r_2768_fwd_complex_formation, no gene assigned.
- YPR140W_folding [mitochondrion] → r_2768_rvs_complex [cytoplasm]. r_2768_rvs_complex_formation, no gene assigned.
- YPR140W_folding [mitochondrion] → r_2769_fwd_complex [cytoplasm]. r_2769_fwd_complex_formation, no gene assigned.
- YPR140W_folding [mitochondrion] → r_2769_rvs_complex [cytoplasm]. r_2769_rvs_complex_formation, no gene assigned.
- YPR140W_folding [mitochondrion] → r_2770_fwd_complex [cytoplasm]. r_2770_fwd_complex_formation, no gene assigned.
- YPR140W_folding [mitochondrion] → r_2770_rvs_complex [cytoplasm]. r_2770_rvs_complex_formation, no gene assigned.
- YPR140W_folding [mitochondrion] → r_2771_fwd_complex [cytoplasm]. r_2771_fwd_complex_formation, no gene assigned.
- YPR140W_folding [mitochondrion] → r_2771_rvs_complex [cytoplasm]. r_2771_rvs_complex_formation, no gene assigned.
- YPR140W_folding [mitochondrion] → r_2772_fwd_complex [cytoplasm]. r_2772_fwd_complex_formation, no gene assigned.
- YPR140W_folding [mitochondrion] → r_2772_rvs_complex [cytoplasm]. r_2772_rvs_complex_formation, no gene assigned.
- YPR140W_folding [mitochondrion] → r_2773_fwd_complex [cytoplasm]. r_2773_fwd_complex_formation, no gene assigned.
- YPR140W_folding [mitochondrion] → r_2773_rvs_complex [cytoplasm]. r_2773_rvs_complex_formation, no gene assigned.
- YPR140W_folding [mitochondrion] → r_2774_fwd_complex [cytoplasm]. r_2774_fwd_complex_formation, no gene assigned.
- YPR140W_folding [mitochondrion] → r_2774_rvs_complex [cytoplasm]. r_2774_rvs_complex_formation, no gene assigned.
- YPR140W_folding [mitochondrion] → r_2775_fwd_complex [cytoplasm]. r_2775_fwd_complex_formation, no gene assigned.
- YPR140W_folding [mitochondrion] → r_2775_rvs_complex [cytoplasm]. r_2775_rvs_complex_formation, no gene assigned.
- YPR140W_folding [mitochondrion] → r_2776_fwd_complex [cytoplasm]. r_2776_fwd_complex_formation, no gene assigned.
- YPR140W_folding [mitochondrion] → r_2776_rvs_complex [cytoplasm]. r_2776_rvs_complex_formation, no gene assigned.
- YPR140W_folding [mitochondrion] → r_2777_fwd_complex [cytoplasm]. r_2777_fwd_complex_formation, no gene assigned.
- YPR140W_folding [mitochondrion] → r_2777_rvs_complex [cytoplasm]. r_2777_rvs_complex_formation, no gene assigned.
- YPR140W_folding [mitochondrion] → r_2778_fwd_complex [cytoplasm]. r_2778_fwd_complex_formation, no gene assigned.
- YPR140W_folding [mitochondrion] → r_2778_rvs_complex [cytoplasm]. r_2778_rvs_complex_formation, no gene assigned.
- YPR140W_folding [mitochondrion] → r_2779_fwd_complex [cytoplasm]. r_2779_fwd_complex_formation, no gene assigned.
- YPR140W_folding [mitochondrion] → r_2779_rvs_complex [cytoplasm]. r_2779_rvs_complex_formation, no gene assigned.
- YPR140W_folding [mitochondrion] → r_2780_fwd_complex [cytoplasm]. r_2780_fwd_complex_formation, no gene assigned.
- YPR140W_folding [mitochondrion] → r_2780_rvs_complex [cytoplasm]. r_2780_rvs_complex_formation, no gene assigned.
- YPR140W_folding [mitochondrion] → r_2781_fwd_complex [cytoplasm]. r_2781_fwd_complex_formation, no gene assigned.
- YPR140W_folding [mitochondrion] → r_2781_rvs_complex [cytoplasm]. r_2781_rvs_complex_formation, no gene assigned.
- YPR140W_folding [mitochondrion] → r_2782_fwd_complex [cytoplasm]. r_2782_fwd_complex_formation, no gene assigned.
- YPR140W_folding [mitochondrion] → r_2782_rvs_complex [cytoplasm]. r_2782_rvs_complex_formation, no gene assigned.
- YPR140W_folding [mitochondrion] → r_2783_fwd_complex [cytoplasm]. r_2783_fwd_complex_formation, no gene assigned.
- YPR140W_folding [mitochondrion] → r_2783_rvs_complex [cytoplasm]. r_2783_rvs_complex_formation, no gene assigned.
- YPR140W_folding [mitochondrion] → r_2784_fwd_complex [cytoplasm]. r_2784_fwd_complex_formation, no gene assigned.
- YPR140W_folding [mitochondrion] → r_2784_rvs_complex [cytoplasm]. r_2784_rvs_complex_formation, no gene assigned.
- YPR140W_folding [mitochondrion] → r_2785_fwd_complex [cytoplasm]. r_2785_fwd_complex_formation, no gene assigned.
- YPR140W_folding [mitochondrion] → r_2785_rvs_complex [cytoplasm]. r_2785_rvs_complex_formation, no gene assigned.
- YPR140W_folding [mitochondrion] → r_2786_fwd_complex [cytoplasm]. r_2786_fwd_complex_formation, no gene assigned.
- YPR140W_folding [mitochondrion] → r_2786_rvs_complex [cytoplasm]. r_2786_rvs_complex_formation, no gene assigned.
- YPR140W_folding [mitochondrion] → r_2787_fwd_complex [cytoplasm]. r_2787_fwd_complex_formation, no gene assigned.
- YPR140W_folding [mitochondrion] → r_2787_rvs_complex [cytoplasm]. r_2787_rvs_complex_formation, no gene assigned.
- YPR140W_folding [mitochondrion] → r_2788_fwd_complex [cytoplasm]. r_2788_fwd_complex_formation, no gene assigned.
- YPR140W_folding [mitochondrion] → r_2788_rvs_complex [cytoplasm]. r_2788_rvs_complex_formation, no gene assigned.
- YPR140W_folding [mitochondrion] → r_2789_fwd_complex [cytoplasm]. r_2789_fwd_complex_formation, no gene assigned.
- YPR140W_folding [mitochondrion] → r_2789_rvs_complex [cytoplasm]. r_2789_rvs_complex_formation, no gene assigned.
- YPR140W_folding [mitochondrion] → r_2790_fwd_complex [cytoplasm]. r_2790_fwd_complex_formation, no gene assigned.
- YPR140W_folding [mitochondrion] → r_2790_rvs_complex [cytoplasm]. r_2790_rvs_complex_formation, no gene assigned.
- YPR140W_folding [mitochondrion] → r_2791_fwd_complex [cytoplasm]. r_2791_fwd_complex_formation, no gene assigned.
- YPR140W_folding [mitochondrion] → r_2791_rvs_complex [cytoplasm]. r_2791_rvs_complex_formation, no gene assigned.
- YPR140W_folding [mitochondrion] → r_2792_fwd_complex [cytoplasm]. r_2792_fwd_complex_formation, no gene assigned.
- YPR140W_folding [mitochondrion] → r_2792_rvs_complex [cytoplasm]. r_2792_rvs_complex_formation, no gene assigned.
- YPR140W_folding [mitochondrion] → r_2793_fwd_complex [cytoplasm]. r_2793_fwd_complex_formation, no gene assigned.
- YPR140W_folding [mitochondrion] → r_2793_rvs_complex [cytoplasm]. r_2793_rvs_complex_formation, no gene assigned.
- YPR140W_folding [mitochondrion] → r_2794_fwd_complex [cytoplasm]. r_2794_fwd_complex_formation, no gene assigned.
- YPR140W_folding [mitochondrion] → r_2794_rvs_complex [cytoplasm]. r_2794_rvs_complex_formation, no gene assigned.
- YPR140W_folding [mitochondrion] → r_2795_fwd_complex [cytoplasm]. r_2795_fwd_complex_formation, no gene assigned.
- YPR140W_folding [mitochondrion] → r_2795_rvs_complex [cytoplasm]. r_2795_rvs_complex_formation, no gene assigned.
- YPR140W_folding [mitochondrion] → r_2796_fwd_complex [cytoplasm]. r_2796_fwd_complex_formation, no gene assigned.
- YPR140W_folding [mitochondrion] → r_2796_rvs_complex [cytoplasm]. r_2796_rvs_complex_formation, no gene assigned.
- YPR140W_folding [mitochondrion] → r_2797_fwd_complex [cytoplasm]. r_2797_fwd_complex_formation, no gene assigned.
- YPR140W_folding [mitochondrion] → r_2797_rvs_complex [cytoplasm]. r_2797_rvs_complex_formation, no gene assigned.
- YPR140W_folding [mitochondrion] → r_2798_fwd_complex [cytoplasm]. r_2798_fwd_complex_formation, no gene assigned.
- YPR140W_folding [mitochondrion] → r_2798_rvs_complex [cytoplasm]. r_2798_rvs_complex_formation, no gene assigned.
- YPR140W_folding [mitochondrion] → r_2799_fwd_complex [cytoplasm]. r_2799_fwd_complex_formation, no gene assigned.
- YPR140W_folding [mitochondrion] → r_2799_rvs_complex [cytoplasm]. r_2799_rvs_complex_formation, no gene assigned.
- YPR140W_folding [mitochondrion] → r_2800_fwd_complex [cytoplasm]. r_2800_fwd_complex_formation, no gene assigned.
- YPR140W_folding [mitochondrion] → r_2800_rvs_complex [cytoplasm]. r_2800_rvs_complex_formation, no gene assigned.
- YPR140W_folding [mitochondrion] → r_2801_fwd_complex [cytoplasm]. r_2801_fwd_complex_formation, no gene assigned.
- YPR140W_folding [mitochondrion] → r_2801_rvs_complex [cytoplasm]. r_2801_rvs_complex_formation, no gene assigned.
- YPR140W_folding [mitochondrion] → r_2802_fwd_complex [cytoplasm]. r_2802_fwd_complex_formation, no gene assigned.
- YPR140W_folding [mitochondrion] → r_2802_rvs_complex [cytoplasm]. r_2802_rvs_complex_formation, no gene assigned.
- YPR140W_folding [mitochondrion] → r_2803_fwd_complex [cytoplasm]. r_2803_fwd_complex_formation, no gene assigned.
- YPR140W_folding [mitochondrion] → r_2803_rvs_complex [cytoplasm]. r_2803_rvs_complex_formation, no gene assigned.
- YPR140W_folding [mitochondrion] → r_2804_fwd_complex [cytoplasm]. r_2804_fwd_complex_formation, no gene assigned.
- YPR140W_folding [mitochondrion] → r_2804_rvs_complex [cytoplasm]. r_2804_rvs_complex_formation, no gene assigned.
- YPR140W_folding [mitochondrion] → r_2805_fwd_complex [cytoplasm]. r_2805_fwd_complex_formation, no gene assigned.
- YPR140W_folding [mitochondrion] → r_2805_rvs_complex [cytoplasm]. r_2805_rvs_complex_formation, no gene assigned.
- YPR140W_folding [mitochondrion] → r_2806_fwd_complex [cytoplasm]. r_2806_fwd_complex_formation, no gene assigned.
- YPR140W_folding [mitochondrion] → r_2806_rvs_complex [cytoplasm]. r_2806_rvs_complex_formation, no gene assigned.
- YPR140W_folding [mitochondrion] → r_2807_fwd_complex [cytoplasm]. r_2807_fwd_complex_formation, no gene assigned.
- YPR140W_folding [mitochondrion] → r_2807_rvs_complex [cytoplasm]. r_2807_rvs_complex_formation, no gene assigned.
- YPR140W_folding [mitochondrion] → r_2808_fwd_complex [cytoplasm]. r_2808_fwd_complex_formation, no gene assigned.
- YPR140W_folding [mitochondrion] → r_2808_rvs_complex [cytoplasm]. r_2808_rvs_complex_formation, no gene assigned.
- YPR140W_folding [mitochondrion] → r_2809_fwd_complex [cytoplasm]. r_2809_fwd_complex_formation, no gene assigned.
- YPR140W_folding [mitochondrion] → r_2809_rvs_complex [cytoplasm]. r_2809_rvs_complex_formation, no gene assigned.
- YPR140W_folding [mitochondrion] → r_2810_fwd_complex [cytoplasm]. r_2810_fwd_complex_formation, no gene assigned.
- YPR140W_folding [mitochondrion] → r_2810_rvs_complex [cytoplasm]. r_2810_rvs_complex_formation, no gene assigned.
- YPR140W_folding [mitochondrion] → r_2811_fwd_complex [cytoplasm]. r_2811_fwd_complex_formation, no gene assigned.
- YPR140W_folding [mitochondrion] → r_2811_rvs_complex [cytoplasm]. r_2811_rvs_complex_formation, no gene assigned.
- YNL267W_folding [nucleus] → r_2844_complex [cytoplasm]. r_2844_complex_formation, no gene assigned.
- YNL267W_folding [nucleus] → r_2845_complex [cytoplasm]. r_2845_complex_formation, no gene assigned.
- YNL267W_folding [nucleus] → r_2846_complex [cytoplasm]. r_2846_complex_formation, no gene assigned.
- YNL267W_folding [nucleus] → r_2847_complex [cytoplasm]. r_2847_complex_formation, no gene assigned.
- YNL267W_folding [nucleus] → r_2848_complex [cytoplasm]. r_2848_complex_formation, no gene assigned.
- YNL267W_folding [nucleus] → r_2849_complex [cytoplasm]. r_2849_complex_formation, no gene assigned.
- YNL267W_folding [nucleus] → r_2850_complex [cytoplasm]. r_2850_complex_formation, no gene assigned.
- YNL267W_folding [nucleus] → r_2851_complex [cytoplasm]. r_2851_complex_formation, no gene assigned.
- YBR097W_folding [Golgi] + YLR240W_folding [Golgi] → r_2852_complex [cytoplasm]. r_2852_complex_formation, no gene assigned.
- YBR097W_folding [Golgi] + YLR240W_folding [Golgi] → r_2853_complex [cytoplasm]. r_2853_complex_formation, no gene assigned.
- YBR097W_folding [Golgi] + YLR240W_folding [Golgi] → r_2854_complex [cytoplasm]. r_2854_complex_formation, no gene assigned.
- YBR097W_folding [Golgi] + YLR240W_folding [Golgi] → r_2855_complex [cytoplasm]. r_2855_complex_formation, no gene assigned.
- YBR097W_folding [Golgi] + YLR240W_folding [Golgi] → r_2856_complex [cytoplasm]. r_2856_complex_formation, no gene assigned.
- YBR097W_folding [Golgi] + YLR240W_folding [Golgi] → r_2857_complex [cytoplasm]. r_2857_complex_formation, no gene assigned.
- YBR097W_folding [Golgi] + YLR240W_folding [Golgi] → r_2858_complex [cytoplasm]. r_2858_complex_formation, no gene assigned.
- YBR097W_folding [Golgi] + YLR240W_folding [Golgi] → r_2859_complex [cytoplasm]. r_2859_complex_formation, no gene assigned.
- YDR208W_folding [nucleus] → r_2860_complex [cytoplasm]. r_2860_complex_formation, no gene assigned.
- YDR208W_folding [nucleus] → r_2861_complex [cytoplasm]. r_2861_complex_formation, no gene assigned.
- YDR208W_folding [nucleus] → r_2862_complex [cytoplasm]. r_2862_complex_formation, no gene assigned.
- YDR208W_folding [nucleus] → r_2863_complex [cytoplasm]. r_2863_complex_formation, no gene assigned.
- YDR208W_folding [nucleus] → r_2864_complex [cytoplasm]. r_2864_complex_formation, no gene assigned.
- YDR208W_folding [nucleus] → r_2865_complex [cytoplasm]. r_2865_complex_formation, no gene assigned.
- YDR208W_folding [nucleus] → r_2866_complex [cytoplasm]. r_2866_complex_formation, no gene assigned.
- YDR208W_folding [nucleus] → r_2867_complex [cytoplasm]. r_2867_complex_formation, no gene assigned.